One subsystem of Parageobacillus_toebii_MAG_03_testmultiplegenomes (TheMEMOLab/SalmonMicrobialGenomeAtlas_SMGA), a genome-scale metabolic model of Parageobacillus toebii: 13 reactions and 10 genes.
The model file names no subsystems; reactions are grouped by the subsystem or pathway that their identifiers have in BiGG, VMH, KEGG or MetaCyc, so a group may be only a fragment of its pathway.

- 2-Oxoglutarate + L-Tyrosine <-> L-Glutamate + 3-(4-Hydroxyphenyl)pyruvate in the cytosol. L tyrosine 2 oxoglutarate aminotransferase (EC 2.6.1.1, 2.6.1.5, 2.6.1.57), encoded by Parageobacillus_toebii_MAG_03__testmultiplegenomes.RAST.CDS.1287 or ((Parageobacillus_toebii_MAG_03__testmultiplegenomes.RAST.CDS.174 or Parageobacillus_toebii_MAG_03__testmultiplegenomes.RAST.CDS.2771) and (Parageobacillus_toebii_MAG_03__testmultiplegenomes.RAST.CDS.174 or Parageobacillus_toebii_MAG_03__testmultiplegenomes.RAST.CDS.2771)).
- Chorismate <-> Isochorismate in the cytosol. chorismate hydroxymutase (EC 5.4.4.2, 5.4.99.6), encoded by Parageobacillus_toebii_MAG_03__testmultiplegenomes.RAST.CDS.2515 or Parageobacillus_toebii_MAG_03__testmultiplegenomes.RAST.CDS.2515.
- H+ + 2-Oxoglutarate + Isochorismate -> CO2 + 2s5epchc in the cytosol. 2 succinyl 5 enolpyruvyl 6 hydroxy 3 cyclohexene 1 carboxylate synthase (EC 2.2.1.9), encoded by Parageobacillus_toebii_MAG_03__testmultiplegenomes.RAST.CDS.2516.
- 2s5epchc -> Pyruvate + 2-Succinyl-6-hydroxy-2,4-cyclohexadiene-1-carboxylate in the cytosol. 2 succinyl 6 hydroxy 2 4 cyclohexadiene 1 carboxylate synthase (EC 4.2.99.20), encoded by Parageobacillus_toebii_MAG_03__testmultiplegenomes.RAST.CDS.2517.
- 2-Succinyl-6-hydroxy-2,4-cyclohexadiene-1-carboxylate -> H2O + O-Succinylbenzoate in the cytosol. 1R 6R 6 hydroxy 2 succinylcyclohexa 2 4 diene 1 carboxylate hydrolyase 2 succinylbenzoate forming (EC 4.2.1.113), encoded by Parageobacillus_toebii_MAG_03__testmultiplegenomes.RAST.CDS.2896.
- ATP + CoA + O-Succinylbenzoate -> H+ + Diphosphate + AMP + O-Succinylbenzoyl-CoA in the cytosol. O Succinylbenzoate CoA ligase AMP forming (EC 6.2.1.26), encoded by Parageobacillus_toebii_MAG_03__testmultiplegenomes.RAST.CDS.205.
- H+ + O-Succinylbenzoyl-CoA -> H2O + dhnacoa in the cytosol. 4 2 carboxyphenyl 4 oxobutanoyl CoA dehydratase cyclizing (EC 4.1.3.36), encoded by Parageobacillus_toebii_MAG_03__testmultiplegenomes.RAST.CDS.2518.
- S-Adenosyl-L-methionine + 2-Octaprenyl-6-hydroxyphenol -> H+ + S-Adenosyl-L-homocysteine + 2-Octaprenyl-6-methoxyphenol in the cytosol. S adenosyl L methionine 3 all trans octaprenylbenzene 1 2 diol 2 O methyltransferase (EC 2.1.1.222), encoded by unknown gene.
- S-Adenosyl-L-methionine + 2-Octaprenyl-6-methoxy-1,4-benzoquinone -> H+ + S-Adenosyl-L-homocysteine + 2-Octaprenyl-3-methyl-6-methoxy-1,4-benzoquinone in the cytosol. R_rxn03397 (EC 2.1.1.201), encoded by Parageobacillus_toebii_MAG_03__testmultiplegenomes.RAST.CDS.786.
- H+ + O2 + NADPH + 2-Octaprenyl-3-methyl-6-methoxy-1,4-benzoquinone -> H2O + NADP+ + ocmhmxbq in the cytosol. 2 Octaprenyl 3 methyl 6 methoxy 1 4 benzoquinone NADPH2 oxygen oxidoreductase (EC 1.14.13.-), encoded by unknown gene.
- S-Adenosyl-L-methionine + ocmhmxbq -> H+ + S-Adenosyl-L-homocysteine + Ubiquinone-8 in the cytosol. R05614 (EC 2.1.1.64), encoded by unknown gene.
- All-trans-Octaprenyl diphosphate + 4-Hydroxybenzoate -> H+ + Diphosphate + 3-Octaprenyl-4-hydroxybenzoate in the cytosol. all trans octaprenyl diphosphate 4 hydroxybenzoate 3 octaprenyltransferase (EC 2.5.1.-, 2.5.1.39), encoded by unknown gene.
- H+ + 3-Octaprenyl-4-hydroxybenzoate -> CO2 + 2-Octaprenylphenol in the cytosol. 3 octaprenyl 4 hydroxybenzoate carboxy lyase (EC 4.1.1.-), encoded by unknown gene.

Subsystem: Ubiquinone and other terpenoid-quinone biosynthesis